Peptostreptococcus_stomatis_DSM_17678 (opencobra/cobratoolbox): Propanoate metabolism
Organism: Peptostreptococcus stomatis DSM 17678
5 reactions and 5 genes.

- CoA + 3-oxopropanoate + NADP+ ⇌ H+ + Malonyl-CoA + NADPH in the cytosol. 3-Oxopropanoate:NADP+ oxidoreductase (decarboxylating, CoA-acetylating), encoded by g.2602.peg.1723 or g.2602.peg.697.
- Malonyl-CoA + pyruvate ⇌ Acetyl-CoA + Oxaloacetate in the cytosol. Malonyl CoA pyruvate carboxytransferase, encoded by g.2602.peg.219.
- (S)-methylmalonyl-CoA(5-) + pyruvate ⇌ Oxaloacetate + Propanoyl-CoA in the cytosol. S 2 Methyl 3 oxopropanoyl CoA pyruvate carboxyltransferase, encoded by g.2602.peg.219.
- phosphate + Propanoyl-CoA → CoA + Propanoyl phosphate in the cytosol. Phosphate acetyltransferase (EC 2.3.1.222, 2.3.1.8), encoded by g.2602.peg.1460.
- ADP + Propanoyl phosphate ⇌ ATP + propionate in the cytosol. Propionate kinase (EC 2.7.2.15), encoded by g.2602.peg.714.

Genes: g.2602.peg.219, g.2602.peg.1723, g.2602.peg.697, g.2602.peg.714, g.2602.peg.1460